Metabolic pathways - Liquorilactobacillus mali (part 4 of 5)
KEGG pathway lmal01100
Organism: Liquorilactobacillus mali (Prokaryotes > Bacteria > Bacilli > Liquorilactobacillus)
Projected from a reference pathway through KEGG orthologs, so not all of it need apply to this organism.
Only part of this genome's gene assignments is listed here.

Further reactions
- Pyridoxine <=> Pyridoxine phosphate. ATP + Pyridoxine <=> ADP + Pyridoxine phosphate (R01909, EC 2.7.1.35). Catalysed by pyridoxine kinase: LM596_00185.
- L-Aspartate <=> D-Aspartate (R00491, EC 5.1.1.13). Catalysed by aspartate racemase: LM596_00795.
- (S)-Lactate <=> (R)-Lactate (R01450, EC 5.1.2.1). Catalysed by lactate racemase: larA (LM596_00640).
- Pyruvate <=> Acetyl phosphate. Pyruvate + Orthophosphate + Oxygen <=> Acetyl phosphate + Hydrogen peroxide + CO2 (R00207, EC 1.2.3.3). Catalysed by pyruvate oxidase: LM596_01090, LM596_09340.
- Acetyl phosphate <=> Acetate. Acetyl phosphate + H2O <=> Acetate + Orthophosphate (R00317, EC 3.6.1.7). Catalysed by acylphosphatase: LM596_05095.
- Pyruvate <=> Acetyl-CoA. Pyruvate + CoA + NAD+ <=> Acetyl-CoA + CO2 + NADH + H+ (R00209, EC 1.2.1.104). Catalysed by pyruvate dehydrogenase E1 component subunit alpha: pdhA (LM596_00445); pyruvate dehydrogenase E1 component subunit beta: LM596_00450; dihydrolipoyl dehydrogenase: lpdA; pyruvate dehydrogenase E2 component (dihydrolipoyllysine-residue acetyltransferase): LM596_00455, LM596_10160.
- Pyruvate <=> (S)-Lactate. (S)-Lactate + NAD+ <=> Pyruvate + NADH + H+ (R00703, EC 1.1.1.27). Catalysed by L-lactate dehydrogenase: LM596_00310, LM596_02005, LM596_02720.
- Pyruvate <=> (R)-Lactate. (R)-Lactate + NAD+ <=> Pyruvate + NADH + H+ (R00704, EC 1.1.1.28). Catalysed by D-lactate dehydrogenase (quinone): LM596_09865; D-lactate dehydrogenase: LM596_02545, LM596_06695, LM596_08365.
- Pyruvate <=> L-Cysteine. L-Cysteine + H2O <=> Hydrogen sulfide + Pyruvate + Ammonia (R00782, EC 4.4.1.13). Catalysed by cysteine-S-conjugate beta-lyase: LM596_04150, LM596_06430, LM596_08415; cysteine-S-conjugate beta-lyase: LM596_10275.
- L-Cystine <=> Thiocysteine. L-Cystine + H2O <=> Pyruvate + Ammonia + Thiocysteine (R02408, EC 4.4.1.13). Catalysed by cysteine-S-conjugate beta-lyase: LM596_04150, LM596_06430, LM596_08415; cysteine-S-conjugate beta-lyase: LM596_10275.
- L-Cysteate <=> 3-Sulfopyruvate. L-Cysteate + 2-Oxoglutarate <=> 3-Sulfopyruvate + L-Glutamate (R02433, EC 2.6.1.1). Catalysed by aspartate aminotransferase: LM596_04555.
- Pyruvate <=> D-Alanine. D-Alanine + 2-Oxoglutarate <=> Pyruvate + D-Glutamate (R01148, EC 2.6.1.21). Catalysed by D-alanine transaminase: dat.
- D-Alanine <=> D-Alanyl-D-alanine. ATP + 2 D-Alanine <=> ADP + Orthophosphate + D-Alanyl-D-alanine (R01150, EC 6.3.2.4). Catalysed by D-alanine-D-alanine ligase: LM596_04840.
- D-Alanine <=> O-D-Alanyl-poly(ribitol phosphate). ATP + D-Alanine + Poly(ribitol phosphate) <=> AMP + Diphosphate + O-D-Alanyl-poly(ribitol phosphate) (R02718, EC 6.1.1.13). Catalysed by D-alanine--poly(phosphoribitol) ligase subunit 2: dltC (LM596_04025).
- Pyruvate <=> D-Alanine. D-Amino acid + Pyruvate <=> 2-Oxo acid + D-Alanine (R01344, EC 2.6.1.21). Catalysed by D-alanine transaminase: dat.
- 3-Sulfinylpyruvate <=> 3-Sulfino-L-alanine. 3-Sulfino-L-alanine + 2-Oxoglutarate <=> 3-Sulfinylpyruvate + L-Glutamate (R02619, EC 2.6.1.1). Catalysed by aspartate aminotransferase: LM596_04555.
- L-Cysteine + [Enzyme]-cysteine <=> [Enzyme]-S-sulfanylcysteine. [Enzyme]-cysteine + L-Cysteine <=> [Enzyme]-S-sulfanylcysteine + L-Alanine (R07460, EC 2.8.1.7). Catalysed by cysteine desulfurase: LM596_04890, LM596_07320.
- Pyruvate <=> (R)-Lactate. (R)-Lactate + Quinone <=> Pyruvate + Hydroquinone (R11591, EC 1.1.5.12). Catalysed by D-lactate dehydrogenase (quinone): LM596_09865.
- Mercaptopyruvate <=> L-Cysteine. L-Cysteine + 2-Oxoglutarate <=> Mercaptopyruvate + Glutamate (R00896, EC 2.6.1.1). Catalysed by aspartate aminotransferase: LM596_04555.
- Phosphoenolpyruvate <=> Pyruvate. Nucleoside triphosphate + Pyruvate <=> NDP + Phosphoenolpyruvate (R02320, EC 2.7.1.40). Catalysed by pyruvate kinase: pyk.
- Glyoxylate <=> Glycolate. Glycolate + NAD+ <=> Glyoxylate + NADH + H+ (R00717, EC 1.1.1.29). Catalysed by glycerate dehydrogenase: LM596_05850.
- 2-Oxoglutarate <=> Succinyl-CoA. 2-Oxoglutarate + CoA + NAD+ <=> Succinyl-CoA + CO2 + NADH + H+ (R08549, EC 1.2.1.105). Catalysed by dihydrolipoyl dehydrogenase: lpdA.
- D-Glutamate <=> D-Glutamine. D-Glutamine + H2O <=> D-Glutamate + Ammonia (R01579, EC 3.5.1.2). Catalysed by phosphoribosylformylglycinamidine synthase subunit PurQ / glutaminase: purQ.
- (S)-Malate <=> (S)-Lactate. (S)-Malate <=> (S)-Lactate + CO2 (R11074, EC 4.1.1.101). Catalysed by malolactic enzyme: LM596_00015, LM596_01515, LM596_12185.
- 5'-Methylthioadenosine <=> 5'-S-Methyl-5'-thioinosine. 5'-Methylthioadenosine + H2O <=> 5'-S-Methyl-5'-thioinosine + Ammonia (R09660, EC 3.5.4.31). Catalysed by 5-methylthioadenosine/S-adenosylhomocysteine deaminase: LM596_10440.
- (S)-3-Hydroxyisobutyrate <=> (S)-Methylmalonate semialdehyde. (S)-3-Hydroxyisobutyrate + NAD+ <=> (S)-Methylmalonate semialdehyde + NADH + H+ (R05066, EC 1.1.1.31). Catalysed by 3-hydroxyisobutyrate dehydrogenase: LM596_11440.
- (S)-Methylmalonate semialdehyde <=> L-3-Aminoisobutanoate. L-3-Aminoisobutanoate + 2-Oxoglutarate <=> (S)-Methylmalonate semialdehyde + L-Glutamate (R04188, EC 2.6.1.22). Catalysed by 4-aminobutyrate aminotransferase / (S)-3-amino-2-methylpropionate transaminase / 5-aminovalerate transaminase: LM596_02330.
- D-Phenylalanine <=> Phenylpyruvate. D-Phenylalanine + 2-Oxoglutarate <=> Phenylpyruvate + D-Glutamate (R01582, EC 2.6.1.21). Catalysed by D-alanine transaminase: dat.
- 2-Phenylacetamide <=> Phenylacetic acid. 2-Phenylacetamide + H2O <=> Phenylacetic acid + Ammonia (R02540, EC 3.5.1.4). Catalysed by amidase: LM596_01410.
- Mandelonitrile <=> Prunasin. Prunasin + H2O <=> Mandelonitrile + D-Glucose (R02558, EC 3.2.1.21). Catalysed by beta-glucosidase: bglX (LM596_04400).
- Prunasin <=> Amygdalin. Prunasin + D-Glucose <=> Amygdalin + H2O (R02985, EC 3.2.1.21). Catalysed by beta-glucosidase: bglX.
- Isoquercitrin <=> Rutin. Rutin + H2O <=> Isoquercitrin + beta-L-Rhamnose (R13063, EC 3.2.1.40). Catalysed by alpha-L-rhamnosidase: LM596_09900.
- Quercetin <=> Isoquercitrin. Isoquercitrin + H2O <=> Quercetin + beta-D-Glucose (R13065, EC 3.2.1.21). Catalysed by beta-glucosidase: bglX.
- GTP <=> Guanosine 3'-diphosphate 5'-triphosphate. ATP + GTP <=> AMP + Guanosine 3'-diphosphate 5'-triphosphate (R00429, EC 2.7.6.5). Catalysed by GTP diphosphokinase / guanosine-3',5'-bis(diphosphate) 3'-diphosphatase: LM596_06545; GTP pyrophosphokinase: LM596_03540, LM596_09830.
- Guanosine 3'-diphosphate 5'-triphosphate <=> Guanosine 3',5'-bis(diphosphate). Guanosine 3'-diphosphate 5'-triphosphate + H2O <=> Guanosine 3',5'-bis(diphosphate) + Orthophosphate (R03409, EC 3.6.1.11, 3.6.1.40). Catalysed by exopolyphosphatase / guanosine-5'-triphosphate,3'-diphosphate pyrophosphatase: LM596_02480, LM596_04825, LM596_04835.
- Guanosine 3',5'-bis(diphosphate) <=> GDP. Guanosine 3',5'-bis(diphosphate) + H2O <=> GDP + Diphosphate (R00336, EC 3.1.7.2). Catalysed by GTP diphosphokinase / guanosine-3',5'-bis(diphosphate) 3'-diphosphatase: LM596_06545.
- GDP <=> GTP. GTP + Pyruvate <=> GDP + Phosphoenolpyruvate (R00430, EC 2.7.1.40). Catalysed by pyruvate kinase: pyk.
- Guanine <=> GMP. GMP + Diphosphate <=> Guanine + 5-Phospho-alpha-D-ribose 1-diphosphate (R01229, EC 2.4.2.22, 2.4.2.8). Catalysed by hypoxanthine phosphoribosyltransferase: hpt (LM596_02760); xanthine phosphoribosyltransferase: LM596_02050.
- Xanthine <=> Xanthosine 5'-phosphate. Xanthosine 5'-phosphate + Diphosphate <=> Xanthine + 5-Phospho-alpha-D-ribose 1-diphosphate (R02142, EC 2.4.2.22, 2.4.2.8). Catalysed by hypoxanthine phosphoribosyltransferase: hpt; xanthine phosphoribosyltransferase: LM596_02050.
- GTP <=> dGTP. dGTP + Thioredoxin disulfide + H2O <=> GTP + Thioredoxin (R02020, EC 1.17.4.2). Catalysed by ribonucleoside-triphosphate reductase (thioredoxin): nrdJ (LM596_10920).
- dGTP <=> dGMP. dGTP + H2O <=> dGMP + Diphosphate (R01855, EC 3.6.1.-). Catalysed by XTP/dITP diphosphohydrolase: LM596_04040.
- GTP <=> dGTP. GTP + Formate <=> dGTP + CO2 + H2O (R11633, EC 1.1.98.6). Catalysed by ribonucleoside-triphosphate reductase (formate): nrdD (LM596_03490).
- Dihydrofolate <=> Folate. Dihydrofolate + NAD+ <=> Folate + NADH + H+ (R02235, EC 1.5.1.3). Catalysed by dihydrofolate reductase: LM596_06265.
- Folate <=> Tetrahydrofolate. Tetrahydrofolate + 2 NAD+ <=> Folate + 2 NADH + 2 H+ (R00937, EC 1.5.1.3). Catalysed by dihydrofolate reductase: LM596_06265.
- Folinic acid <=> 5,10-Methenyltetrahydrofolate. ATP + Folinic acid + H+ <=> ADP + Orthophosphate + 5,10-Methenyltetrahydrofolate (R02301, EC 6.3.3.2). Catalysed by 5-formyltetrahydrofolate cyclo-ligase: LM596_07905, LM596_12480.
- Tetrahydrofolate <=> 10-Formyltetrahydrofolate. L-Methionyl-tRNA + 10-Formyltetrahydrofolate <=> Tetrahydrofolate + N-Formylmethionyl-tRNA (R03940, EC 2.1.2.9). Catalysed by methionyl-tRNA formyltransferase: LM596_07830.
- Tetrahydrofolate <=> 5,10-Methenyltetrahydrofolate. 5'-Phosphoribosylglycinamide + 5,10-Methenyltetrahydrofolate + H2O <=> 5'-Phosphoribosyl-N-formylglycinamide + Tetrahydrofolate (R04326, EC 2.1.2.2). Catalysed by phosphoribosylglycinamide formyltransferase 1: purN.
- Folate <=> Tetrahydrofolate. Tetrahydrofolate + 2 NADP+ <=> Folate + 2 NADPH + 2 H+ (R00940, EC 1.5.1.3). Catalysed by dihydrofolate reductase: LM596_06265.
- Dihydrofolate <=> Folate. Dihydrofolate + NADP+ <=> Folate + NADPH + H+ (R02236, EC 1.5.1.3). Catalysed by dihydrofolate reductase: LM596_06265.
- L-Methionine <=> Methanethiol. O-Acetyl-L-homoserine + Methanethiol <=> L-Methionine + Acetate (R00651, EC 2.5.1.49). Catalysed by O-acetylhomoserine (thiol)-lyase: LM596_08395, LM596_09790.
- AMP <=> Adenine. AMP + Diphosphate <=> Adenine + 5-Phospho-alpha-D-ribose 1-diphosphate (R00190, EC 2.4.2.7). Catalysed by adenine phosphoribosyltransferase: LM596_07930, LM596_10935.
- 3',5'-Cyclic AMP <=> AMP. 3',5'-Cyclic AMP + H2O <=> AMP (R00191, EC 3.1.4.53). Catalysed by 3',5'-cyclic-AMP phosphodiesterase: LM596_10680.
- ATP <=> dATP. dATP + Thioredoxin disulfide + H2O <=> ATP + Thioredoxin (R02014, EC 1.17.4.2). Catalysed by ribonucleoside-triphosphate reductase (thioredoxin): nrdJ.
- dATP <=> dADP. dATP + Pyruvate <=> dADP + Phosphoenolpyruvate (R01138, EC 2.7.1.40). Catalysed by pyruvate kinase: pyk.
- dADP <=> dAMP. ATP + dAMP <=> ADP + dADP (R01547, EC 2.7.4.3). Catalysed by adenylate kinase: LM596_01865.
- ATP <=> dATP. ATP + Formate <=> dATP + CO2 + H2O (R11634, EC 1.1.98.6). Catalysed by ribonucleoside-triphosphate reductase (formate): nrdD.
- L-Methionine <=> L-Methionine S-oxide. L-Methionine + Thioredoxin disulfide + H2O <=> L-Methionine S-oxide + Thioredoxin (R02025, EC 1.8.4.14). Catalysed by L-methionine (R)-S-oxide reductase: LM596_04875.
- Cob(I)yrinate a,c diamide <=> Adenosyl cobyrinate a,c diamide. Cob(I)yrinate a,c diamide + ATP <=> Adenosyl cobyrinate a,c diamide + Triphosphate (R05220, EC 2.5.1.17). Catalysed by cob(I)alamin adenosyltransferase: LM596_10915.
- 1-(5'-Phosphoribosyl)-5-amino-4-imidazolecarboxamide <=> 5-Amino-4-imidazolecarboxyamide. 1-(5'-Phosphoribosyl)-5-amino-4-imidazolecarboxamide + Diphosphate <=> 5-Amino-4-imidazolecarboxyamide + 5-Phospho-alpha-D-ribose 1-diphosphate (R04378, EC 2.4.2.7). Catalysed by adenine phosphoribosyltransferase: LM596_07930, LM596_10935.
- IMP <=> Hypoxanthine. IMP + Diphosphate <=> Hypoxanthine + 5-Phospho-alpha-D-ribose 1-diphosphate (R01132, EC 2.4.2.8). Catalysed by hypoxanthine phosphoribosyltransferase: hpt.
- IMP <=> GMP. IMP + Ammonia + NADP+ <=> GMP + NADPH + H+ (R01134, EC 1.7.1.7). Catalysed by GMP reductase: LM596_03570.
- Dimethylallyl diphosphate <=> tRNA containing 6-isopentenyladenosine. Dimethylallyl diphosphate + tRNA adenine <=> Diphosphate + tRNA containing 6-isopentenyladenosine (R01122, EC 2.5.1.75). Catalysed by tRNA dimethylallyltransferase: miaA (LM596_07875).
- D-Fructose 1-phosphate <=> Glycerone phosphate. D-Fructose 1-phosphate <=> Glycerone phosphate + D-Glyceraldehyde (R02568, EC 4.1.2.13). Catalysed by fructose-bisphosphate aldolase, class II: LM596_00845, LM596_08915, LM596_11945.
- D-Fructose 1-phosphate <=> D-Fructose 1,6-bisphosphate. ATP + D-Fructose 1-phosphate <=> ADP + D-Fructose 1,6-bisphosphate (R13203, EC 2.7.1.56). Catalysed by 1-phosphofructokinase: pfkB (LM596_00505).
- D-Mannose <=> D-Mannose 6-phosphate. Protein N(pi)-phospho-L-histidine + D-Mannose <=> Protein histidine + D-Mannose 6-phosphate (R02630, EC 2.7.1.191). Catalysed by mannose PTS system EIIA component: LM596_00145; mannose PTS system EIIAB component: manX (LM596_11405), LM596_11410.
- D-Fructose <=> D-Fructose 1-phosphate. Protein N(pi)-phospho-L-histidine + D-Fructose <=> Protein histidine + D-Fructose 1-phosphate (R03232, EC 2.7.1.202). Catalysed by fructose PTS system EIIA component: LM596_02255, LM596_11635; fructose PTS system EIIB component: LM596_02260; fructose PTS system EIIBC or EIIC component: LM596_00510, LM596_02265, LM596_11690, LM596_11940.
- beta-D-Glucose <=> beta-D-Glucose 6-phosphate. ATP + beta-D-Glucose <=> ADP + beta-D-Glucose 6-phosphate (R01600, EC 2.7.1.2). Catalysed by glucokinase: LM596_07890.
- alpha-D-Glucose <=> Dextrin. Dextrin + H2O <=> D-Glucose + Dextrin (R01791, EC 3.2.1.10). Catalysed by oligo-1,6-glucosidase: LM596_02145.
- alpha-D-Glucose 6-phosphate <=> alpha-D-Glucose. Protein N(pi)-phospho-L-histidine + D-Glucose <=> Protein histidine + alpha-D-Glucose 6-phosphate (R02738, EC 2.7.1.199). Catalysed by sugar PTS system EIIA component: LM596_01365.
- Uridine <=> Uracil. Uridine + H2O <=> Uracil + D-Ribose (R01080, EC 3.2.2.3, 3.2.2.8). Catalysed by pyrimidine-specific ribonucleoside hydrolase: rihA (LM596_11305).
- Uracil <=> Cytosine. Cytosine + H2O <=> Uracil + Ammonia (R00974, EC 3.5.4.1). Catalysed by cytosine/creatinine deaminase: codA (LM596_04755).
- Cytidine <=> Cytosine. Cytidine + H2O <=> Cytosine + D-Ribose (R02137, EC 3.2.2.8). Catalysed by pyrimidine-specific ribonucleoside hydrolase: rihA.
- CMP <=> Cytidine. ATP + Cytidine <=> ADP + CMP (R00513, EC 2.7.1.48). Catalysed by uridine kinase: LM596_05130.
- CMP <=> Cytidine. UTP + Cytidine <=> UDP + CMP (R00516). Catalysed by uridine kinase: LM596_05130.
- CMP <=> Cytidine. GTP + Cytidine <=> GDP + CMP (R00517, EC 2.7.1.48). Catalysed by uridine kinase: LM596_05130.
- CMP <=> Cytidine. dATP + Cytidine <=> dADP + CMP (R01548). Catalysed by uridine kinase: LM596_05130.
- CMP <=> Cytidine. dGTP + Cytidine <=> dGDP + CMP (R02091). Catalysed by uridine kinase: LM596_05130.
- CMP <=> Cytidine. dCTP + Cytidine <=> dCDP + CMP (R02371). Catalysed by uridine kinase: LM596_05130.
- CMP <=> Cytidine. dUTP + Cytidine <=> dUDP + CMP (R02372). Catalysed by uridine kinase: LM596_05130.
- CDP <=> CMP. ATP + CMP <=> ADP + CDP (R00512, EC 2.7.4.25). Catalysed by CMP/dCMP kinase: LM596_06315.
- CTP <=> dCTP. dCTP + Thioredoxin disulfide + H2O <=> CTP + Thioredoxin (R02022, EC 1.17.4.2). Catalysed by ribonucleoside-triphosphate reductase (thioredoxin): nrdJ.
- dUTP <=> UTP. dUTP + Thioredoxin disulfide + H2O <=> UTP + Thioredoxin (R02023, EC 1.17.4.2). Catalysed by ribonucleoside-triphosphate reductase (thioredoxin): nrdJ.
- dUDP <=> dUMP. ATP + dUMP <=> ADP + dUDP (R02098, EC 2.7.4.9). Catalysed by dTMP kinase: LM596_03055.
- dUMP <=> dCMP. dCMP + H2O <=> dUMP + Ammonia (R01663, EC 3.5.4.12). Catalysed by dCMP deaminase: LM596_07200.
- dUTP <=> UTP. UTP + Formate <=> dUTP + CO2 + H2O (R11635, EC 1.1.98.6). Catalysed by ribonucleoside-triphosphate reductase (formate): nrdD.
- CTP <=> dCTP. CTP + Formate <=> dCTP + CO2 + H2O (R11636, EC 1.1.98.6). Catalysed by ribonucleoside-triphosphate reductase (formate): nrdD.
- D-Lysine <=> 6-Amino-2-oxohexanoate. D-Lysine + 2-Oxo acid <=> 6-Amino-2-oxohexanoate + D-Amino acid (R02851, EC 2.6.1.21). Catalysed by D-alanine transaminase: dat.
- L-Serine <=> 5,10-Methylenetetrahydromethanopterin. L-Serine + 5,6,7,8-Tetrahydromethanopterin <=> 5,10-Methylenetetrahydromethanopterin + Glycine + H2O (R09099, EC 2.1.2.1). Catalysed by glycine hydroxymethyltransferase: LM596_09520.
- Hydroxyproline <=> L-1-Pyrroline-3-hydroxy-5-carboxylate. Hydroxyproline + NAD+ <=> L-1-Pyrroline-3-hydroxy-5-carboxylate + NADH + H+ (R03291, EC 1.5.1.2). Catalysed by pyrroline-5-carboxylate reductase: proC.
- Hydroxyproline <=> L-1-Pyrroline-3-hydroxy-5-carboxylate. Hydroxyproline + NADP+ <=> L-1-Pyrroline-3-hydroxy-5-carboxylate + NADPH + H+ (R03293, EC 1.5.1.2). Catalysed by pyrroline-5-carboxylate reductase: proC.
- alpha-D-Ribose 1-phosphate <=> D-Ribose 5-phosphate (R01057, EC 5.4.2.2). Catalysed by phosphoglucomutase: LM596_03260.
- UMP <=> Uracil. UMP + Diphosphate <=> Uracil + 5-Phospho-alpha-D-ribose 1-diphosphate (R00966, EC 2.4.2.9). Catalysed by uracil phosphoribosyltransferase: LM596_06985; pyrimidine operon attenuation protein / uracil phosphoribosyltransferase: pyrR (LM596_04175).
- UMP <=> Uridine. UTP + Uridine <=> UDP + UMP (R00967). Catalysed by uridine kinase: LM596_05130.
- UMP <=> Uridine. GTP + Uridine <=> GDP + UMP (R00968, EC 2.7.1.48). Catalysed by uridine kinase: LM596_05130.
- UMP <=> Uridine. ITP + Uridine <=> IDP + UMP (R00970). Catalysed by uridine kinase: LM596_05130.
- UMP <=> Uridine. dGTP + Uridine <=> dGDP + UMP (R01880). Catalysed by uridine kinase: LM596_05130.
- UMP <=> Uridine. dTTP + Uridine <=> dTDP + UMP (R02097). Catalysed by uridine kinase: LM596_05130.
- UMP <=> Uridine. dCTP + Uridine <=> dCDP + UMP (R02327). Catalysed by uridine kinase: LM596_05130.
- UMP <=> Uridine. dUTP + Uridine <=> dUDP + UMP (R02332). Catalysed by uridine kinase: LM596_05130.
- Riboflavin <=> FMN. FMN + H2O <=> Riboflavin + Orthophosphate (R00548, EC 3.1.3.102). Catalysed by FMN hydrolase / 5-amino-6-(5-phospho-D-ribitylamino)uracil phosphatase: LM596_01930.
- Thiamin diphosphate <=> Thiamin monophosphate. Thiamin diphosphate + H2O <=> Thiamin monophosphate + Orthophosphate (R00615, EC 3.6.1.-). Catalysed by ribosome biogenesis GTPase / thiamine phosphate phosphatase: rsgA.
- Thiamin diphosphate <=> Thiamin triphosphate. Thiamin diphosphate + ADP <=> Thiamin triphosphate + AMP (R11319, EC 2.7.4.3). Catalysed by adenylate kinase: LM596_01865.
- Inositol 1-phosphate <=> myo-Inositol. Inositol 1-phosphate + H2O <=> myo-Inositol + Orthophosphate (R01185, EC 3.1.3.25). Catalysed by myo-inositol-1(or 4)-monophosphatase: LM596_07260.
- myo-Inositol <=> 2,4,6/3,5-Pentahydroxycyclohexanone. myo-Inositol + NAD+ <=> 2,4,6/3,5-Pentahydroxycyclohexanone + NADH + H+ (R01183, EC 1.1.1.18). Catalysed by myo-inositol 2-dehydrogenase / D-chiro-inositol 1-dehydrogenase: iolG (LM596_10890), LM596_10895, LM596_10900.
- Menaquinone <=> Menaquinol. Menaquinone + H+ + NADH <=> Menaquinol + NAD+ (R02964, EC 1.6.5.2). Catalysed by NAD(P)H dehydrogenase (quinone): LM596_05820, LM596_12010; NAD(P)H dehydrogenase (quinone): LM596_05895, LM596_11290.
- 2-Polyprenyl-6-methoxy-1,4-benzoquinone <=> 2-Polyprenyl-3-methyl-6-methoxy-1,4-benzoquinone. 2-Polyprenyl-6-methoxy-1,4-benzoquinone + S-Adenosyl-L-methionine <=> 2-Polyprenyl-3-methyl-6-methoxy-1,4-benzoquinone + S-Adenosyl-L-homocysteine (R08774). Catalysed by demethylmenaquinone methyltransferase / 2-methoxy-6-polyprenyl-1,4-benzoquinol methylase: LM596_10750.
- Links Ubiquinol and Ubiquinone. 2 Ubiquinol + Oxygen + 4 H+ <=> 2 Ubiquinone + 2 H2O + 4 H+ (R11325, EC 7.1.1.7). Catalysed by cytochrome bd ubiquinol oxidase subunit I: LM596_11525; cytochrome bd ubiquinol oxidase subunit II: cydB (LM596_11520).
- L-Homocysteine <=> L-Methionine. S-Methyl-L-methionine + L-Homocysteine <=> 2 L-Methionine (R11063, EC 2.1.1.10). Catalysed by homocysteine S-methyltransferase: mmuM (LM596_09715).
- meso-2,6-Diaminoheptanedioate <=> UDP-N-acetylmuramoyl-L-alanyl-gamma-D-glutamyl-meso-2,6-diaminopimelate. ATP + UDP-N-acetylmuramoyl-L-alanyl-D-glutamate + meso-2,6-Diaminoheptanedioate <=> ADP + Orthophosphate + UDP-N-acetylmuramoyl-L-alanyl-gamma-D-glutamyl-meso-2,6-diaminopimelate (R02788, EC 6.3.2.13). Catalysed by UDP-N-acetylmuramoyl-L-alanyl-D-glutamate--2,6-diaminopimelate ligase: LM596_07400.
- UDP-N-acetylmuramoyl-L-alanyl-gamma-D-glutamyl-meso-2,6-diaminopimelate <=> UDP-N-acetylmuramoyl-L-alanyl-D-glutamyl-6-carboxy-L-lysyl-D-alanyl-D-alanine. ATP + UDP-N-acetylmuramoyl-L-alanyl-gamma-D-glutamyl-meso-2,6-diaminopimelate + D-Alanyl-D-alanine <=> ADP + Orthophosphate + UDP-N-acetylmuramoyl-L-alanyl-D-glutamyl-6-carboxy-L-lysyl-D-alanyl-D-alanine (R04617, EC 6.3.2.10). Catalysed by UDP-N-acetylmuramoyl-tripeptide--D-alanyl-D-alanine ligase: LM596_02685.
- UDP-N-acetylmuramoyl-L-alanyl-D-glutamyl-6-carboxy-L-lysyl-D-alanyl-D-alanine <=> Undecaprenyl-diphospho-N-acetylmuramoyl-L-alanyl-D-glutamyl-meso-2,6-diaminopimeloyl-D-alanyl-D-alanine. UDP-N-acetylmuramoyl-L-alanyl-D-glutamyl-6-carboxy-L-lysyl-D-alanyl-D-alanine + di-trans,poly-cis-Undecaprenyl phosphate <=> UMP + Undecaprenyl-diphospho-N-acetylmuramoyl-L-alanyl-D-glutamyl-meso-2,6-diaminopimeloyl-D-alanyl-D-alanine (R05630, EC 2.7.8.13). Catalysed by phospho-N-acetylmuramoyl-pentapeptide-transferase: LM596_07395.
- Undecaprenyl-diphospho-N-acetylmuramoyl-L-alanyl-D-glutamyl-meso-2,6-diaminopimeloyl-D-alanyl-D-alanine <=> Undecaprenyl-diphospho-N-acetylmuramoyl-(N-acetylglucosamine)-L-alanyl-D-glutamyl-meso-2,6-diaminopimeloyl-D-alanyl-D-alanine. Undecaprenyl-diphospho-N-acetylmuramoyl-L-alanyl-D-glutamyl-meso-2,6-diaminopimeloyl-D-alanyl-D-alanine + UDP-N-acetyl-alpha-D-glucosamine <=> Undecaprenyl-diphospho-N-acetylmuramoyl-(N-acetylglucosamine)-L-alanyl-D-glutamyl-meso-2,6-diaminopimeloyl-D-alanyl-D-alanine + UDP (R05032, EC 2.4.1.227). Catalysed by UDP-N-acetylglucosamine--N-acetylmuramyl-(pentapeptide) pyrophosphoryl-undecaprenol N-acetylglucosamine transferase: murG (LM596_07385).
- Sucrose <=> D-Glucose + D-Fructose. Sucrose + H2O <=> D-Fructose + D-Glucose (R00801, EC 3.2.1.10, 3.2.1.26). Catalysed by oligo-1,6-glucosidase: LM596_02145; beta-fructofuranosidase: LM596_01360.
- alpha,alpha'-Trehalose 6-phosphate <=> D-Glucose. H2O + alpha,alpha'-Trehalose 6-phosphate <=> D-Glucose + D-Glucose 6-phosphate (R00837, EC 3.2.1.93). Catalysed by trehalose-6-phosphate hydrolase: treC (LM596_11575).
- Cellobiose <=> D-Glucose. Cellobiose + H2O <=> 2 D-Glucose (R00306, EC 3.2.1.21). Catalysed by beta-glucosidase: bglX.
- Cellodextrin <=> Cellobiose. Cellodextrin + (n-2) H2O <=> (n-2) D-Glucose + Cellobiose (R02887, EC 3.2.1.21). Catalysed by beta-glucosidase: bglX.
- beta-D-Glucoside <=> D-Glucose. beta-D-Glucoside + H2O <=> D-Glucose + ROH (R03527, EC 3.2.1.21). Catalysed by beta-glucosidase: bglX.
- L-Xylulose <=> L-Xylulose 1-phosphate. ATP + L-Xylulose <=> ADP + L-Xylulose 1-phosphate (R01902, EC 2.7.1.5). Catalysed by rhamnulokinase: rhaB (LM596_11050).
- L-Xylulose 1-phosphate <=> Glycolaldehyde. L-Xylulose 1-phosphate <=> Glycerone phosphate + Glycolaldehyde (R01785, EC 4.1.2.19). Catalysed by rhamnulose-1-phosphate aldolase: rhaD (LM596_11035).
- O-Succinyl-L-homoserine <=> 2-Oxobutanoate. O-Succinyl-L-homoserine + H2O <=> 2-Oxobutanoate + Succinate + Ammonia (R00999, EC 2.5.1.48). Catalysed by cystathionine gamma-synthase: LM596_04155.
- O-Succinyl-L-homoserine <=> L-Homocysteine. O-Succinyl-L-homoserine + Hydrogen sulfide <=> L-Homocysteine + Succinate (R01288, EC 2.5.1.48). Catalysed by cystathionine gamma-synthase: LM596_04155.
- (Indol-3-yl)acetamide <=> Indole-3-acetate. (Indol-3-yl)acetamide + H2O <=> Indole-3-acetate + Ammonia (R03096, EC 3.5.1.4). Catalysed by amidase: LM596_01410.
- Nicotinate D-ribonucleotide <=> Nicotinate. Nicotinate D-ribonucleotide + Diphosphate + ADP + Orthophosphate <=> Nicotinate + 5-Phospho-alpha-D-ribose 1-diphosphate + ATP + H2O + H+ (R01724, EC 6.3.4.21). Catalysed by nicotinate phosphoribosyltransferase: LM596_02840, LM596_03270.
- NAD+ <=> NADP+. ATP + NAD+ <=> ADP + NADP+ (R00104, EC 2.7.1.23). Catalysed by NAD+ kinase: LM596_03545.
- dGDP <=> dGTP. dGTP + Pyruvate <=> dGDP + Phosphoenolpyruvate (R01858, EC 2.7.1.40). Catalysed by pyruvate kinase: pyk.
- dGDP <=> dGMP. ATP + dGMP <=> ADP + dGDP (R02090, EC 2.7.4.8). Catalysed by guanylate kinase: LM596_01220, LM596_07850.
- dCDP <=> dCMP. ATP + dCMP <=> ADP + dCDP (R01665, EC 2.7.4.25). Catalysed by CMP/dCMP kinase: LM596_06315.
- L-Alanine <=> Pyruvate. L-Alanine + NAD+ + H2O <=> Pyruvate + Ammonia + NADH + H+ (R00396, EC 1.4.1.1). Catalysed by alanine dehydrogenase: LM596_00225.
- L-Alanine <=> D-Alanine (R00401, EC 5.1.1.1). Catalysed by alanine racemase: LM596_02700.
- Oxalate <=> Oxalyl-CoA. ATP + Oxalate + CoA <=> AMP + Diphosphate + Oxalyl-CoA (R01558, EC 6.2.1.8). Catalysed by oxalate---CoA ligase: LM596_06175.
- 4-Guanidinobutanamide <=> 4-Guanidinobutanoate. 4-Guanidinobutanamide + H2O <=> 4-Guanidinobutanoate + Ammonia (R03180, EC 3.5.1.4). Catalysed by amidase: LM596_01410.
- D-Arginine <=> 5-Guanidino-2-oxopentanoate. D-Arginine + 2-Oxo acid <=> 5-Guanidino-2-oxopentanoate + D-Amino acid (R02924, EC 2.6.1.21). Catalysed by D-alanine transaminase: dat.
- Indole <=> L-Tryptophan. L-Serine + Indole <=> L-Tryptophan + H2O (R00674, EC 4.2.1.20). Catalysed by tryptophan synthase alpha chain: LM596_09680; tryptophan synthase beta chain: trpB.
- Pyridoxamine phosphate <=> Pyridoxamine. ATP + Pyridoxamine <=> ADP + Pyridoxamine phosphate (R02493, EC 2.7.1.35). Catalysed by pyridoxine kinase: LM596_00185.
- O-Phospho-L-serine <=> L-Cysteine. O-Phospho-L-serine + Hydrogen sulfide <=> L-Cysteine + Orthophosphate (R07274, EC 2.5.1.47). Catalysed by cysteine synthase: LM596_06435.
- Thymidine <=> dTMP. ATP + Thymidine <=> ADP + dTMP (R01567, EC 2.7.1.21). Catalysed by thymidine kinase: LM596_07005.
- Biotin <=> Biotinyl-5'-AMP. ATP + Biotin <=> Diphosphate + Biotinyl-5'-AMP (R01074, EC 6.3.4.15). Catalysed by BirA family transcriptional regulator, biotin operon repressor / biotin---[acetyl-CoA-carboxylase] ligase: LM596_02590.
- Biotinyl-5'-AMP <=> Holo-[carboxylase]. Biotinyl-5'-AMP + Apo-[carboxylase] <=> AMP + Holo-[carboxylase] (R05145, EC 6.3.4.15). Catalysed by BirA family transcriptional regulator, biotin operon repressor / biotin---[acetyl-CoA-carboxylase] ligase: LM596_02590.
- HCO3- <=> CO2. HCO3- + H+ <=> CO2 + H2O (R10092, EC 4.2.1.1). Catalysed by carbonic anhydrase: LM596_01135.
- S-Adenosyl-L-homocysteine <=> S-Inosyl-L-homocysteine. S-Adenosyl-L-homocysteine + H2O <=> S-Inosyl-L-homocysteine + Ammonia (R00193, EC 3.5.4.28). Catalysed by 5-methylthioadenosine/S-adenosylhomocysteine deaminase: LM596_10440.
- Tetrahydrobiopterin <=> 7,8-Dihydrobiopterin. Tetrahydrobiopterin + NADP+ <=> 7,8-Dihydrobiopterin + NADPH + H+ (R11765, EC 1.5.1.3). Catalysed by dihydrofolate reductase: LM596_06265.
- Naringenin 7-O-beta-D-glucoside <=> Naringin. Naringin + H2O <=> Naringenin 7-O-beta-D-glucoside + beta-L-Rhamnose (R13064, EC 3.2.1.40). Catalysed by alpha-L-rhamnosidase: LM596_09900.
- Naringenin <=> Naringenin 7-O-beta-D-glucoside. Naringenin 7-O-beta-D-glucoside + H2O <=> Naringenin + beta-D-Glucose (R13081, EC 3.2.1.21). Catalysed by beta-glucosidase: bglX.
- (S)-4-Hydroxymandelonitrile <=> Dhurrin. Dhurrin + H2O <=> (S)-4-Hydroxymandelonitrile + beta-D-Glucose (R10035, EC 3.2.1.21). Catalysed by beta-glucosidase: bglX.
- Reduced FMN <=> FMN. Reduced FMN + NADP+ <=> FMN + NADPH + H+ (R05706, EC 1.5.1.38). Catalysed by FMN reductase (NADPH): LM596_05145.
- 5-Oxoproline <=> L-Glutamate. ATP + 5-Oxoproline + 2 H2O <=> ADP + Orthophosphate + L-Glutamate (R00251, EC 3.5.2.9). Catalysed by 5-oxoprolinase (ATP-hydrolysing) subunit A: LM596_01480.
- Propanoate <=> Propanoyl phosphate. ATP + Propanoate <=> ADP + Propanoyl phosphate (R01353, EC 2.7.2.1). Catalysed by acetate kinase: LM596_02420, LM596_03695, LM596_08440, LM596_09925.
- D-Tagatose 6-phosphate <=> D-Tagatose 1,6-bisphosphate. D-Tagatose 6-phosphate + ATP <=> D-Tagatose 1,6-bisphosphate + ADP (R03236, EC 2.7.1.11). Catalysed by 6-phosphofructokinase 1: pfkA.
